AGORA2 Staphylococcus aureus M0513: Glyoxylate and dicarboxylate metabolism
Organism: Staphylococcus aureus M0513
7 reactions and 9 genes.

reaction | equation | compartment | EC | gene rule | PMID
Formate Dehydrogenase | Formate + NAD+ => CO2 + NADH | cytosol | 1.2.1.2 | UIG_RS14385 or UIG_RS11660 or UIG_RS14525 | -
Glycoaldehyde:CO2 ligase | CO2 + glycolaldehyde => H+ + 3-hydroxypyruvate | cytosol | 4.1.1.40 | - | -
glu-L[c]:ferredoxin oxidoreductase (transaminating) | Oxidized ferredoxin + 2 L-glutamate <=> 2-Oxoglutarate + Reduced ferredoxin + L-glutamine | cytosol | 1.4.7.1 | UIG_RS13640 | -
Glyoxylate Oxidase | glyoxylate + H2O + NAD+ => 2 H+ + NADH + oxalate(2-) | cytosol | - | UIG_RS15310 or UIG_RS16330 | -
Glycolate dehydrogenase (NAD) | glyoxylate + H+ + NADH => glycolate + NAD+ | cytosol | 1.1.1.26 | (UIG_RS14410 or UIG_RS08280) and (UIG_RS08280 or UIG_RS14410) | -
Glycolate Dehydrogenase (NADP) | glyoxylate + H+ + NADPH => glycolate + NADP+ | cytosol | 1.1.1.79 | (UIG_RS14410 or UIG_RS08280) and (UIG_RS08280 or UIG_RS14410) | -
Phosphoglycolate Phosphatase | 2-phosphonatoglycolate(3-) + H2O => glycolate + phosphate | cytosol | 3.1.3.18 | UIG_RS14330 | -